One subsystem of Roseibacterium-elongatum (paromita98/RECONSTRUCTION-OF-GENOME-SCALE-METABOLIC-MODEL), a genome-scale metabolic model of Roseicyclus elongatus: 5 reactions and 13 genes.

1. Benzaldehyde:NAD+ oxidoreductase, EC 1.2.1.29
   H2O + NAD + Benzaldehyde ⇌ 2 H+ + NADH + Benzoate  (cytosol)
   Genes: NZ_CP004372_1_1262286_1260907 or NZ_CP004372_1_2198510_2197071 or NZ_CP004372_1_3537400_3535985 or NZ_CP004372_1_561590_560148 or NZ_CP004372_1_776143_774692

2. Gentisate aldehyde:NAD+ oxidoreductase, EC 1.2.1.29
   H2O + NAD + Gentisate aldehyde ⇌ 2 H+ + NADH + Gentisate  (cytosol)
   Genes: NZ_CP004372_1_1262262_1260847 or NZ_CP004372_1_2198519_2197092 or NZ_CP004372_1_3537424_3536006 or NZ_CP004372_1_561590_560148 or NZ_CP004372_1_776143_774692

3. 4-Hydroxyphenylacetaldehyde:NAD+ oxidoreductase, EC 1.2.1.29
   H2O + NAD + 4-Hydroxyphenylacetaldehyde ⇌ 2 H+ + NADH + 4-Hydroxyphenylacetate  (cytosol)
   Genes: NZ_CP004372_1_1262262_1260847 or NZ_CP004372_1_1632638_1631514 or NZ_CP004372_1_2198519_2197092 or NZ_CP004372_1_3537403_3535997 or NZ_CP004372_1_561590_560148 or NZ_CP004372_1_776122_774692

4. 3,4-Dihydroxyphenylacetaldehyde:NAD+ oxidoreductase, EC 1.2.1.3, 1.1.1.70
   H2O + NAD + Protocatechuatealdehyde ⇌ 2 H+ + NADH + Homoprotocatechuate  (cytosol)
   Genes: NZ_CP004372_1_1262271_1260901 or NZ_CP004372_1_1632638_1631514 or NZ_CP004372_1_2198519_2197092 or NZ_CP004372_1_3537424_3536006 or NZ_CP004372_1_561590_560148 or NZ_CP004372_1_776110_774680

5. p-cumic aldehyde:NAD+ oxidoreductase, EC 1.2.1.29
   H2O + NAD + Cuminaldehyde ⇌ 2 H+ + NADH + p-Cumate  (cytosol)
   Genes: NZ_CP004372_1_1262262_1260847 or NZ_CP004372_1_2198519_2197092 or NZ_CP004372_1_3537424_3536006 or NZ_CP004372_1_561590_560148 or NZ_CP004372_1_776143_774692

Subsystem: 4-nitrotoluene degradation I